AGORA2 Streptococcus mutans UA159: NAD metabolism
Organism: Streptococcus mutans UA159
14 reactions and 17 genes.

- ATP + NAD+ -> ADP + H+ + NADP+ in the cytosol. NAD Kinase (EC 2.7.1.23), encoded by SMU_1045c.
- dTTP + NAD+ -> dTDP + H+ + NADP+ in the cytosol. NAD kinase (dTTP) (EC 2.7.1.23), encoded by SMU_1045c.
- ATP + H+ + NMN -> NAD+ + Diphosphate in the cytosol. nicotinamide-nucleotide adenylyltransferase (EC 2.7.7.1, 2.7.7.18), encoded by SMU_1799.
- ADP + H+ + NMN -> ATP + N-Ribosylnicotinamide in the cytosol. NMN phosphatase (EC 3.1.3.2), encoded by SMU_1143c.
- phosphate + N-Ribosylnicotinamide <-> H+ + Nicotinamide + alpha-D-Ribose 1-phosphate in the cytosol. Purine-Nucleoside Phosphorylase (EC 2.4.2.-, 2.4.2.1), encoded by (NP_721608.1 or SMU_1229 or NP_721606.1 or SMU_1227) or SMU_1229 or NP_722412.1.
- H2O + Nicotinamide -> Nicotinate + Ammonium in the cytosol. nicotinamidase (EC 3.5.1.19), encoded by SMU_1823.
- H+ + Nicotinate + 5-Phospho-alpha-D-ribose 1-diphosphate -> Nicotinate D-ribonucleotide + Diphosphate in the cytosol. NAPRTase (EC 2.4.2.11), encoded by NP_720907.1 or SMU_464.
- ATP + H+ + Nicotinate D-ribonucleotide -> Deamino-NAD+ + Diphosphate in the cytosol. Nicotinate-Nucleotide Adenylyltransferase (EC 2.7.7.1, 2.7.7.18), encoded by SMU_1799 or SMU_1799.
- ATP + Deamino-NAD+ + Ammonium -> AMP + H+ + NAD+ + Diphosphate in the cytosol. NAD synthase (nh3) (EC 6.3.1.5, 6.3.5.1), encoded by (NP_720908.1 or SMU_465) or NP_720513.1.
- ATP + Deamino-NAD+ + L-glutamine + H2O -> AMP + L-glutamate + H+ + NAD+ + Diphosphate in the cytosol. NAD Synthase (Glutamine-Hydrolysing) (EC 6.3.5.1), encoded by NP_720513.1.
- 5,6-Dimethylbenzimidazole + Nicotinate D-ribonucleotide -> N1-(5-Phospho-alpha-D-ribosyl)-5,6-dimethylbenzimidazole + H+ + Nicotinate in the cytosol. Nicotinate-nucleotide dimethylbenzimidazole phosphoribosyltransferase (EC 2.4.2.21), no gene assigned.
- H+ + Nicotinate + alpha-D-Ribose 1-phosphate <-> Nicotinate D-ribonucleoside + phosphate in the cytosol. nucleotide phosphatase (EC 2.4.2.1), encoded by (SMU_1227 or NP_721606.1 or SMU_1229 or NP_721608.1) or NP_722412.1.
- H2O + Nicotinate D-ribonucleotide -> Nicotinate D-ribonucleoside + phosphate in the cytosol. Nicotinate D-Ribonucleotide Phosphohydrolase (EC 3.1.3.-, 3.1.3.5), encoded by NP_721592.1 or SMU_1213c.
- Hydrogen peroxide + H+ + NADH -> 2 H2O + NAD+ in the cytosol. NADH peroxidase, encoded by SMU_1117 or SMU_1117.

Genes: SMU_1045c, NP_720908.1, SMU_465, NP_720513.1, NP_720907.1, SMU_464, SMU_1799, SMU_1143c, SMU_1823, SMU_1227, NP_721606.1, SMU_1229, NP_721608.1, NP_722412.1, SMU_1117, NP_721592.1, SMU_1213c